AGORA2 Escherichia coli KTE191: O-glycan degradation
Organism: Escherichia coli KTE191
5 reactions and 2 genes.

1. GD1b synthase
   CMP-N-acetyl-beta-neuraminate(2-) + ganglioside GM1 <-> CMP + GD1b + H+  (cytosol)
   Genes: A13S_RS20055

2. GD2 synthase
   N-Acetyl-D-galactosaminyl-1,4-beta-N-acetylneuraminyl-2,3-alpha-D- galactosyl-1,4-beta-D-glucosylceramide + CMP-N-acetyl-beta-neuraminate(2-) <-> CMP + GD2 + H+  (cytosol)
   Genes: A13S_RS20055

3. GQ1 synthase
   CMP-N-acetyl-beta-neuraminate(2-) + GT1a <-> CMP + GQ1 + H+  (cytosol)
   Genes: A13S_RS20055

4. GT1b synthase
   CMP-N-acetyl-beta-neuraminate(2-) + N-acetylneuraminosyl-D-galactosyl-N-acetyl-D-galactosaminyl-(N-acetylneuraminosyl)-D-galactosyl-D-glucosylceramide dianion <-> CMP + GT1b + H+  (cytosol)
   Genes: A13S_RS20055

5. Sialidase, Cytosol (Neu2)
   GT1b + H2O -> N-acetylneuraminate + GD1b  (cytosol)
   Genes: WP_000871487.1